One subsystem of Microbacterium_sp__Leaf347_SEED_model (roschlec/phdproject), a genome-scale metabolic model of Microbacterium sp. Leaf347: 9 reactions and 11 genes.
The model file names no subsystems; reactions are grouped by the subsystem or pathway that their identifiers have in BiGG, VMH, KEGG or MetaCyc, so a group may be only a fragment of its pathway.

- H2O + NAD + 5-Carboxymethyl-2-hydroxymuconic semialdehyde → NADH + 2 H+ + 5-Carboxymethyl-2-hydroxymuconate in the cytosol_0. 5-carboxymethyl-2-hydroxymuconic-semialdehyde:NAD+ oxidoreductase (EC 1.1.1.312, 1.2.1.45, 1.2.1.60), encoded by fig|1736347.4.peg.380 or fig|1736347.4.peg.381.
- 5-Carboxymethyl-2-hydroxymuconate ⇌ 5-Carboxy-2-oxohept-3-enedioate in the cytosol_0. 5 Carboxymethyl 2 hydroxymuconate delta2 delta4 2 oxo delta3 isomerase (EC 5.3.3.10), encoded by fig|1736347.4.peg.382.
- H+ + 5-Carboxy-2-oxohept-3-enedioate → CO2 + 2-Hydroxyhepta-2,4-dienedioate in the cytosol_0. 5-Oxopent-3-ene-1,2,5-tricarboxylate carboxy-lyase (EC 4.1.1.68), encoded by fig|1736347.4.peg.1702.
- 2-Hydroxyhepta-2,4-dienedioate → 2-Oxohept-3-enedioate in the cytosol_0. rxn02885 (EC 5.3.2.M1, 5.3.3.-), encoded by fig|1736347.4.peg.1702.
- H+ + L-Tyrosine → CO2 + Tyramine in the cytosol_0. L tyrosine carboxy lyase tyramine forming (EC 4.1.1.25, 4.1.1.28), encoded by fig|1736347.4.peg.1233.
- H2O + O2 + Tyramine → NH3 + H2O2 + 4-Hydroxyphenylacetaldehyde in the cytosol_0. Tyramine:oxygen oxidoreductase(deaminating)(flavin-containing) (EC 1.4.3.21, 1.4.3.4, 1.4.3.6), encoded by fig|1736347.4.peg.1647.
- 2,4-Dihydroxyhept-2-enedioate → H2O + 2-Oxohept-3-enedioate in the cytosol_0. rxn02883 (EC 4.2.1.-), encoded by fig|1736347.4.peg.378.
- H+ + L-Dopa ⇌ CO2 + Dopamine in the cytosol_0. 3 4 Dihydroxy L phenylalanine carboxy lyase (EC 4.1.1.25, 4.1.1.28), encoded by fig|1736347.4.peg.1233.
- NAD + 3,4-Dihydroxyphenylethyleneglycol ⇌ NADH + H+ + 3,4-Dihydroxymandelaldehyde in the cytosol_0. 3,4-Dihydroxyphenylethyleneglycol:NAD+ oxidoreductase (EC 1.1.1.1), encoded by fig|1736347.4.peg.1330 or fig|1736347.4.peg.2356 or fig|1736347.4.peg.2426 or fig|1736347.4.peg.2534.

Subsystem: Tyrosine metabolism